A KEGG organism pathway
Organism: Rhodococcus sp. JS3073 (Prokaryotes > Bacteria > Actinomycetota > Rhodococcus)
Genes are placed on KEGG's reference pathway by orthology. The organism may not use every step.
Only part of this genome's gene assignments is listed here.

Genes
OYT95_03280: polyribonucleotide nucleotidyltransferase [K00962; EC 2.7.7.8]
ruvC (OYT95_02345): crossover junction endodeoxyribonuclease RuvC [K01159; EC 3.1.21.10]
dnaB (OYT95_20490): replicative DNA helicase [K02314; EC 5.6.2.3]
dnaG (OYT95_32740): DNA primase [K02316; EC 2.7.7.101]
polA (OYT95_33905): DNA polymerase I [K02335; EC 2.7.7.7]
dnaE (OYT95_33490): DNA polymerase III subunit alpha [K02337; EC 2.7.7.7]
dnaN (OYT95_19095): DNA polymerase III subunit beta [K02338; EC 2.7.7.7]
holA (OYT95_32370): DNA polymerase III subunit delta [K02340; EC 2.7.7.7]
OYT95_33205: DEDD exonuclease domain-containing protein [K02342; EC 2.7.7.7]
OYT95_07280: exonuclease SbcCD subunit D [K03547]
ruvB (OYT95_02335): holliday junction DNA helicase RuvB [K03551; EC 5.6.2.4]
recA (OYT95_03005): recombination protein RecA [K03553]
recX (OYT95_03000): regulatory protein [K03565]
recD (OYT95_29540): exodeoxyribonuclease V alpha subunit [K03581; EC 3.1.11.5]
OYT95_29535: UvrD-helicase domain-containing protein [K03582; EC 3.1.11.5]
recC (OYT95_29530): exodeoxyribonuclease V gamma subunit [K03583; EC 3.1.11.5]
recO (OYT95_32685): DNA repair protein RecO (recombination protein O) [K03584]
recF (OYT95_19085): DNA replication and repair protein RecF [K03629]
recN (OYT95_34185): DNA repair protein RecN (Recombination protein N) [K03631]
recG (OYT95_03910): ATP-dependent DNA helicase RecG [K03655; EC 5.6.2.4]

Name of this pathway: Homologous recombination - Rhodococcus sp. JS3073
KEGG pathway rhjs03440
Class: Genetic Information Processing > Replication and repair
